Fatty acid elongation in Borrelia burgdorferi (strain JD1)
Subsystem of Path2Models BMID000000142813, a genome-scale metabolic model of Borrelia burgdorferi (strain JD1). It holds 2 reactions and 3 genes.
The model assigns no subsystems; reactions are grouped by the KEGG pathway of their KEGG reaction, so a group may be only a fragment of its pathway. Arrows are two-way because the pipeline did not curate directions.

1. butanoyl-CoA:acetyl-CoA C-butanoyltransferase (MNXR343_i), EC 2.3.1.155, 2.3.1.16, 2.3.1.9
   CoA + 3-oxohexanoyl-CoA ⇌ acetyl-CoA(4-) + butanoyl-CoA  (intracellular)
   Genes: BbuJD1_0109

2. Palmitoyl-CoA hydrolase (MNXR1988_i), EC 3.1.2.2, 3.1.2.22
   H2O + palmitoyl-CoA ⇌ H(+) + palmitate + CoA  (intracellular)
   Genes: BbuJD1_0137 or BbuJD1_0593